A KEGG organism pathway
Organism: Janthinobacterium sp. 17J80-10 (Prokaryotes > Bacteria > Betaproteobacteria > Janthinobacterium)
Genes are placed on KEGG's reference pathway by orthology. The organism may not use every step.

[Genes]
- EKL02_06135: ethanolamine utilization protein [K02342; EC 2.7.7.7]
- EKL02_07955: DNA polymerase III subunit epsilon [K02342; EC 2.7.7.7]
- EKL02_11475: DNA polymerase III subunit epsilon [K02342; EC 2.7.7.7]
- EKL02_15885: DNA polymerase III subunit alpha [K02337; EC 2.7.7.7]
- EKL02_14130: DNA polymerase III subunit gamma/tau [K02343; EC 2.7.7.7]
- EKL02_10575: DNA polymerase III subunit delta' [K02341; EC 2.7.7.7]
- EKL02_05010: DNA polymerase III subunit delta [K02340; EC 2.7.7.7]
- EKL02_06590: DNA polymerase III subunit chi [K02339; EC 2.7.7.7]
- EKL02_02355: DNA polymerase III subunit beta [K02338; EC 2.7.7.7]
- EKL02_13185: replicative DNA helicase [K02314; EC 5.6.2.3]
- EKL02_16170: DNA primase [K02316; EC 2.7.7.101]
- ssb (EKL02_17670): single-stranded DNA-binding protein [K03111]
- EKL02_07950: ribonuclease HI [K03469; EC 3.1.26.4]
- EKL02_10735: ribonuclease HII [K03470; EC 3.1.26.4]
- polA (EKL02_17055): DNA polymerase I [K02335; EC 2.7.7.7]
- ligA (EKL02_10835): NAD-dependent DNA ligase LigA [K01972; EC 6.5.1.2]

The pathway described above: DNA replication - Janthinobacterium sp. 17J80-10
KEGG pathway jaj03030
Class: Genetic Information Processing > Replication and repair
